KBase model GCF_000012425.1: Pantothenate and CoA biosynthesis
Organism: Dechloromonas aromatica RCB
11 reactions and 9 genes.
The model file names no subsystems; reactions are grouped by the subsystem or pathway that their identifiers have in BiGG, VMH, KEGG or MetaCyc, so a group may be only a fragment of its pathway.

1. CoA:apo-[acyl-carrier-protein] pantetheinephosphotransferase (rxn06023_c0), EC 2.7.8.-, 2.7.8.7
   CoA + apo-ACP <=> Adenosine 3-5-bisphosphate + ACP  (cytosol)
   Genes: DARO_RS10470
   KEGG R01625

2. ATP:pantothenate 4'-phosphotransferase (rxn12510_c0), EC 2.7.1.33
   ATP + PAN <=> ADP + H+ + 4-phosphopantothenate  (cytosol)
   Genes: DARO_RS19175
   KEGG R03018

3. (R)-4'-Phosphopantothenate:L-cysteine ligase (rxn09177_c0), EC 6.3.2.5
   CTP + L-Cysteine + 4-phosphopantothenate => PPi + CMP + 2 H+ + (R)-4'-Phosphopantothenoyl-L-cysteine  (cytosol)
   Genes: DARO_RS16070
   KEGG R04231

4. N-[(R)-4'-Phosphopantothenoyl]-L-cysteine carboxy-lyase (rxn02341_c0), EC 4.1.1.36
   H+ + (R)-4'-Phosphopantothenoyl-L-cysteine => CO2 + Phosphopantetheine  (cytosol)
   Genes: DARO_RS16070
   KEGG R03269

5. ATP:pantetheine-4'-phosphate adenylyltransferase (rxn02175_c0), EC 2.7.7.3
   ATP + Phosphopantetheine <=> PPi + Dephospho-CoA  (cytosol)
   Genes: DARO_RS18995
   KEGG R03035

6. ATP:dephospho-CoA 3'-phosphotransferase (rxn00100_c0), EC 2.7.1.24
   ATP + Dephospho-CoA => ADP + CoA + H+  (cytosol)
   Genes: DARO_RS18925
   KEGG R00130

7. (R)-4'-Phosphopantothenate:L-cysteine ligase (rxn12512_c0), EC 6.3.2.5, 6.3.2.51
   ATP + L-Cysteine + 4-phosphopantothenate => PPi + AMP + 2 H+ + (R)-4'-Phosphopantothenoyl-L-cysteine  (cytosol)
   Genes: DARO_RS16070
   KEGG R04230

8. (R)-Pantoate:NADP+ 2-oxidoreductase (rxn01790_c0), EC 1.1.1.169
   NADP + Pantoate <=> NADPH + H+ + 2-Dehydropantoate  (cytosol)
   Genes: DARO_RS15730 or DARO_RS09860
   KEGG R02472

9. 5,10-Methylenetetrahydrofolate:3-methyl-2-oxobutanoate hydroxymethyltransferase (rxn00912_c0), EC 2.1.2.11
   H2O + 3-Methyl-2-oxobutanoate + 5-10-Methylenetetrahydrofolate <=> Tetrahydrofolate + 2-Dehydropantoate  (cytosol)
   Genes: DARO_RS16290
   KEGG R01226

10. 2,3-Dihydroxy-3-methylbutanoate:NADP+ oxidoreductase (isomerizing) (rxn02186_c0), EC 1.1.1.86
   NADPH + H+ + ALCTT <=> NADP + 2,3-Dihydroxy-isovalerate  (cytosol)
   Genes: DARO_RS15730
   KEGG R03051

11. 2,3-Dihydroxy-3-methylbutanoate hydro-lyase (rxn00898_c0), EC 4.2.1.9
   2,3-Dihydroxy-isovalerate => H2O + 3-Methyl-2-oxobutanoate  (cytosol)
   Genes: DARO_RS01595
   KEGG R01209

Genes: DARO_RS16070, DARO_RS01595, DARO_RS18925, DARO_RS18995, DARO_RS10470, DARO_RS19175, DARO_RS15730, DARO_RS09860, DARO_RS16290